De Novo Triacylglycerol Biosynthesis TG(20:3(5Z,8Z,11Z)/18:3(9Z,12Z,15Z)/20:4(8Z,11Z,14Z,17Z)) (SMP0023320, PW024195)

Organism: Homo sapiens
Category: Metabolite Pathway / Metabolic

Description
A triglyceride (TG, triacylglycerol, TAG, or triacylglyceride) is an ester derived from glycerol and three fatty acids. Triglycerides are the main constituents of body fat in humans and other animals, as well as vegetable fat. They are also present in the blood to enable the bidirectional transference of adipose fat and blood glucose from the liver, and are a major component of human skin oils. (Wikipedia) De novo biosynthesis of triglycerides is also known as the phosphatidic acid pathway, and it is mainly associated with the liver and adipose tissue. All membrane-localized enzymes are coloured dark green in the image. First, dihydroxyacetone phosphate (or glycerone phosphate) from glycolysis is used by the cytosolic enzyme glycerol-3-phosphate dehydrogenase [NAD(+)] to synthesize sn-glycerol 3-phosphate. Second, the mitochondrial outer membrane enzyme glycerol-3-phosphate acyltransferase esterifies an acyl-group to the sn-1 position of sn-glycerol 3-phosphate to form 1-acyl-sn-glycerol 3-phosphate (lysophosphatidic acid or LPA). The next three steps are localized to the endoplasmic reticulum membrane. The enzyme 1-acyl-sn-glycerol-3-phosphate acyltransferase converts LPA into phosphatidic acid (1,2-diacyl-sn-glycerol 3-phosphate) by esterifying an acyl-group to the sn-2 position of the glycerol backbone. Next, magnesium-dependent phosphatidate phosphatase catalyzes the conversion of phosphatidic acid into diacylglycerol. Last, the enzyme diacylglycerol O-acyltransferase synthesizes triacylglycerol from diacylglycerol and a fatty acyl-CoA.

Proteins
Glycerol-3-phosphate acyltransferase 1, mitochondrial (GPAM, Q9HCL2); Glycerol-3-phosphate dehydrogenase [NAD(+)], cytoplasmic (GPD1, P21695); 1-acyl-sn-glycerol-3-phosphate acyltransferase alpha (AGPAT1, Q99943); Diacylglycerol O-acyltransferase 1 (DGAT1, O75907); Phosphatidate phosphatase LPIN1 (LPIN1, Q14693)

Metabolites
Coenzyme A; DG(20:3(5Z,8Z,11Z)/18:3(9Z,12Z,15Z)/0:0); Dihydroxyacetone phosphate; Eicosatetraenoyl-CoA; Glycerol 3-phosphate; Hydrogen Ion; LPA(20:3(5Z,8Z,11Z)/0:0); Meadoyl-CoA; NAD; NADH; PA(20:3(5Z,8Z,11Z)/18:3(9Z,12Z,15Z)); Phosphate; TG(20:3(5Z,8Z,11Z)/18:3(9Z,12Z,15Z)/20:4(8Z,11Z,14Z,17Z)); Water; alpha-Linolenoyl-CoA

Reactions and transport
1. NADH + Dihydroxyacetone phosphate + Hydrogen Ion => NAD + Glycerol 3-phosphate; catalysed by Glycerol-3-phosphate dehydrogenase [NAD(+)], cytoplasmic (GPD1)
2. Meadoyl-CoA + Glycerol 3-phosphate => Coenzyme A + LPA(20:3(5Z,8Z,11Z)/0:0); catalysed by Glycerol-3-phosphate acyltransferase 1, mitochondrial (GPAM)
3. alpha-Linolenoyl-CoA + LPA(20:3(5Z,8Z,11Z)/0:0) => Coenzyme A + PA(20:3(5Z,8Z,11Z)/18:3(9Z,12Z,15Z)); catalysed by 1-acyl-sn-glycerol-3-phosphate acyltransferase alpha (AGPAT1)
4. Water + PA(20:3(5Z,8Z,11Z)/18:3(9Z,12Z,15Z)) => Phosphate + DG(20:3(5Z,8Z,11Z)/18:3(9Z,12Z,15Z)/0:0); catalysed by Phosphatidate phosphatase LPIN1 (LPIN1)
5. Eicosatetraenoyl-CoA + DG(20:3(5Z,8Z,11Z)/18:3(9Z,12Z,15Z)/0:0) => Coenzyme A + TG(20:3(5Z,8Z,11Z)/18:3(9Z,12Z,15Z)/20:4(8Z,11Z,14Z,17Z)); catalysed by Diacylglycerol O-acyltransferase 1 (DGAT1)

Linked pathways
Glycolysis via Dihydroxyacetone phosphate

References
PMID 18238778, PMID 21873652, PMID 16214399, PMID 8944226, PMID 24549054, PMID 7772607, PMID 14702039, PMID 17974005